AGORA 1.03 Brochothrix thermosphacta DSM 20171 = FSL F6-1036: Valine, leucine, and isoleucine metabolism
Organism: Brochothrix thermosphacta DSM 20171 = FSL F6-1036
36 reactions and 22 genes.

1. (R)-2,3-Dihydroxy-3-methylpentanoate:NADP+ oxidoreductase (23DHMPO)
   (R)-2,3-Dihydroxy-3-methylpentanoate + NADP+ ⇌ (R)-3-Hydroxy-3-methyl-2-oxopentanoate + H+ + NADPH  (cytosol)
   Genes: g.240107.CDS.399 or g.240107.CDS.399

2. (S)-2-Aceto-2-hydroxybutanoate isomerase (2AHBUTI)
   (S)-2-Aceto-2-hydroxybutanoate ⇌ (R)-3-Hydroxy-3-methyl-2-oxopentanoate  (cytosol)
   Genes: g.240107.CDS.399 or g.240107.CDS.399

3. (S)-2-methylbutanoyl-CoA:enzyme N6-(dihydrolipoyl)lysine S-(2-methylbutanoyl)transferase (2MEBCOADH)
   2-methylbutanoyl-CoA(4-) + dihydrolipoamide ⇌ S-(2-Methylbutanoyl)-dihydrolipoamide + CoA  (cytosol)
   Genes: g.240107.CDS.619

4. 3-methylbutanoyl-CoA:enzyme N6-(dihydrolipoyl)lysine (3MEBCOADH)
   dihydrolipoamide + Isovaleryl-CoA ⇌ S-(2-Methylbutanoyl)-dihydrolipoamide + CoA  (cytosol)
   Genes: g.240107.CDS.619

5. LPAMMBT2
   2-Methyl-1-hydroxybutyl-TPP + lipoamide ⇌ S-(2-Methylbutanoyl)-dihydrolipoamide + Thiamine diphosphate  (cytosol)
   Genes: g.240107.CDS.363 and g.240107.CDS.909

6. Branched-chain alpha-keto acid dehydrogenase, E1 component, beta subunit (EC 1.2.4.4) (3MOBDC2)
   3-methyl-2-oxobutanoate + H+ + Thiamine diphosphate → 2-Methyl-1-hydroxypropyl-TPP + CO2  (cytosol)
   Genes: g.240107.CDS.363 and g.240107.CDS.909

7. LPAMMPT
   2-Methyl-1-hydroxypropyl-TPP + lipoamide ⇌ S-(2-Methylpropanoyl)-dihydrolipoamide + Thiamine diphosphate  (cytosol)
   Genes: g.240107.CDS.363 and g.240107.CDS.909

8. 2-methylpropanoyl-coa[c]:enzyme N6-(dihydrolipoyl)lysine (DHLCOALT)
   dihydrolipoamide + isobutyryl-CoA(4-) ⇌ S-(2-Methylpropanoyl)-dihydrolipoamide + CoA  (cytosol)
   Genes: g.240107.CDS.619

9. 3 methyl 2 oxopentanoate decarboxylase (3MOPDC2)
   3-methyl-2-oxopentanoate + H+ + Thiamine diphosphate → 2-Methyl-1-hydroxybutyl-TPP + CO2  (cytosol)
   Genes: g.240107.CDS.363 and g.240107.CDS.909

10. 4-methyl-2-oxopentanoate decarboxylase (4MOPDC2)
   4-methyl-2-oxopentanoate + H+ + Thiamine diphosphate → 3-Methyl-1-hydroxybutyl-TPP + CO2  (cytosol)
   Genes: g.240107.CDS.363 and g.240107.CDS.909

11. LPAMMBT
   3-Methyl-1-hydroxybutyl-TPP + lipoamide ⇌ S-(3-Methylbutanoyl)-dihydrolipoamide + Thiamine diphosphate  (cytosol)
   Genes: g.240107.CDS.909 and g.240107.CDS.363

12. (S)-2-Aceto-2-hydroxybutanoate pyruvate-lyase (carboxylating) (ACHBPL)
   2-Oxobutanoate + Hydroxy ethyl Thiamin diphosphate ⇌ (S)-2-Aceto-2-hydroxybutanoate + Thiamine diphosphate  (cytosol)
   Genes: (g.240107.CDS.459 or g.240107.CDS.1801 or g.240107.CDS.2166) and g.240107.CDS.159

13. pyruvatethiamin diphosphate acetaldehydetransferase (ACLS_a)
   H+ + pyruvate + Thiamine diphosphate → CO2 + Hydroxy ethyl Thiamin diphosphate  (cytosol)
   Genes: g.240107.CDS.1113 or ((g.240107.CDS.459 or g.240107.CDS.1801 or g.240107.CDS.2166) and g.240107.CDS.159) or g.240107.CDS.268 or (g.240107.CDS.608 and g.240107.CDS.776) or g.240107.CDS.1113

14. 2-Acetolactate pyruvate-lyase (carboxylating) (ACLS_b), EC 2.2.1.6
   (S)-2-Acetolactate + Thiamine diphosphate ⇌ Hydroxy ethyl Thiamin diphosphate + pyruvate  (cytosol)
   Genes: ((g.240107.CDS.2166 or g.240107.CDS.1801 or g.240107.CDS.459) and g.240107.CDS.159) or g.240107.CDS.268

15. Lipoamide synthase (LPAMS)
   S-Acetyldihydrolipoamide + Thiamine diphosphate → Hydroxy ethyl Thiamin diphosphate + lipoamide  (cytosol)
   Genes: g.240107.CDS.776 and g.240107.CDS.608

16. dihydroxy-acid dehydratase (2,3-dihydroxy-3-methylbutanoate) (DHAD1), EC 4.2.1.9
   (R)-2,3-Dihydroxy-3-methylbutanoate → 3-methyl-2-oxobutanoate + H2O  (cytosol)
   Genes: g.240107.CDS.34

17. 3-methyl-2-oxobutanoate synthase (3MOBS)
   3-Carboxy-3-hydroxy-4-methylpentanoate + CoA + H+ ⇌ 3-methyl-2-oxobutanoate + Acetyl-CoA + H2O  (cytosol)
   Genes: g.240107.CDS.726

18. Valine dehydrogenase (NAD+) (L_VALMOD)
   H2O + NAD+ + L-valine ⇌ 3-methyl-2-oxobutanoate + H+ + NADH + Ammonium  (cytosol)
   Genes: g.240107.CDS.771

19. Valine Transaminase (VALTA), EC 2.6.1.42, 2.6.1.6
   2-Oxoglutarate + L-valine ⇌ 3-methyl-2-oxobutanoate + L-glutamate(1-)  (cytosol)
   Genes: g.240107.CDS.320

20. Isoleucine Transaminase (ILETA), EC 2.6.1.42
   2-Oxoglutarate + L-isoleucine ⇌ 3-methyl-2-oxopentanoate + L-glutamate(1-)  (cytosol)
   Genes: g.240107.CDS.320

21. ile-L[c]:nad[c]+ oxidoreductase(deaminating) (L_ILE3MR)
   H2O + L-isoleucine + NAD+ ⇌ 3-methyl-2-oxopentanoate + H+ + NADH + Ammonium  (cytosol)
   Genes: g.240107.CDS.771

22. Leucine Transaminase (LEUTA), EC 2.6.1.42, 2.6.1.6, 2.6.1.67
   2-Oxoglutarate + L-leucine ⇌ 4-methyl-2-oxopentanoate + L-glutamate(1-)  (cytosol)
   Genes: g.240107.CDS.320

23. L-leucine:NAD+ oxidoreductase(deaminating) (LLEUDr), EC 1.4.1.9
   H2O + L-leucine + NAD+ ⇌ 4-methyl-2-oxopentanoate + H+ + NADH + Ammonium  (cytosol)
   Genes: g.240107.CDS.771

24. Dihydroxy-acid dehydratase (2,3-dihydroxy-3-methylpentanoate) (DHAD2), EC 4.2.1.9
   (R)-2,3-Dihydroxy-3-methylpentanoate → 3-methyl-2-oxopentanoate + H2O  (cytosol)
   Genes: g.240107.CDS.34

25. 3-isopropylmalate dehydrogenase (EC 1.1.1.85) (IPMDr)
   3-Carboxy-2-hydroxy-4-methylpentanoate + NAD+ ⇌ 3-Carboxy-4-methyl-2-oxopentanoate + H+ + NADH  (cytosol)
   Genes: g.240107.CDS.848 or g.240107.CDS.848

26. 2-Oxo-4-methyl-3-carboxypentanoate decarboxylation (OMCDC), EC 1.1.1.85
   3-Carboxy-4-methyl-2-oxopentanoate + H+ → 4-methyl-2-oxopentanoate + CO2  (cytosol)
   Genes: g.240107.CDS.848

27. 3-isopropylmalate dehydratase (IPPMIa), EC 4.2.1.33
   3-Carboxy-2-hydroxy-4-methylpentanoate ⇌ 2-Isopropylmaleate + H2O  (cytosol)
   Genes: g.240107.CDS.901 or g.240107.CDS.965 or (g.240107.CDS.901 and g.240107.CDS.965)

28. 2-isopropylmalate hydratase (IPPMIb), EC 4.2.1.33
   2-Isopropylmaleate + H2O ⇌ 3-Carboxy-3-hydroxy-4-methylpentanoate  (cytosol)
   Genes: g.240107.CDS.901 or g.240107.CDS.965 or (g.240107.CDS.901 and g.240107.CDS.965)

29. ketol-acid reductoisomerase (2,3-dihydroxy-3-methylbutanoate) (KARA1), EC 1.1.1.383, 1.1.1.86
   (R)-2,3-Dihydroxy-3-methylbutanoate + NADP+ ⇌ (S)-2-Acetolactate + H+ + NADPH  (cytosol)
   Genes: g.240107.CDS.399 or g.240107.CDS.399

30. (S)-2-Acetolactate isomerase (ALACI)
   (S)-2-Acetolactate ⇌ 2-Oxo-3-hydroxyisovalerate  (cytosol)
   Genes: g.240107.CDS.399

31. ketol-acid reductoisomerase (2,3-dihydroxy-3-methylbutanoate) (KARA3)
   (R)-2,3-Dihydroxy-3-methylbutanoate + NADP+ ⇌ 2-Oxo-3-hydroxyisovalerate + H+ + NADPH  (cytosol)
   Genes: g.240107.CDS.399 or g.240107.CDS.399

32. Leucine oxidation by gut bacteria (LEUO)
   2 H2O + 3 L-leucine → CO2 + 2 Isocaproate + Isovalerate, 3-Methylbutanoate + 3 Ammonium  (cytosol)

33. 2-Methylacetyl-CoA thiolase (MACCOAT), EC 2.3.1.16, 2.3.1.9
   2-methylacetoacetyl-CoA(4-) + CoA → Acetyl-CoA + Propanoyl-CoA  (cytosol)
   Genes: g.240107.CDS.734 or g.240107.CDS.326

34. methylmalonate-semialdehyde dehydrogenase (MMSAD1), EC 1.2.1.27
   2-methyl-3-oxopropanoate + CoA + NAD+ → CO2 + NADH + Propanoyl-CoA  (cytosol)
   Genes: g.240107.CDS.415

35. methylmalonate-semialdehyde dehydrogenase (malonic semialdehyde) (MMSAD3), EC 1.2.1, 1.2.1.18, 1.2.1.27
   CoA + 3-oxopropanoate + NAD+ → Acetyl-CoA + CO2 + NADH  (cytosol)
   Genes: g.240107.CDS.415

36. Valine oxidation by gut bacteria (VALO)
   4 H2O + 5 L-valine → CO2 + H+ + 6 Isobutyrate, 2-Methylpropanoate + 5 Ammonium  (cytosol)

Genes: g.240107.CDS.399, g.240107.CDS.619, g.240107.CDS.363, g.240107.CDS.909, g.240107.CDS.726, g.240107.CDS.459, g.240107.CDS.1801, g.240107.CDS.2166, g.240107.CDS.159, g.240107.CDS.1113, g.240107.CDS.268, g.240107.CDS.608, g.240107.CDS.776, g.240107.CDS.34, g.240107.CDS.320, g.240107.CDS.848, g.240107.CDS.901, g.240107.CDS.965, g.240107.CDS.771, g.240107.CDS.734, g.240107.CDS.326, g.240107.CDS.415